Pathway: Biosynthesis of type II polyketide products - Pseudonocardia sp. EC080610-09
KEGG pathway pseq01057
Organism: Pseudonocardia sp. EC080610-09 (Prokaryotes > Bacteria > Actinomycetota > Pseudonocardia)
Genes are placed on KEGG's reference pathway by orthology. The organism may not use every step.
Class: Metabolism > Metabolism of terpenoids and polyketides

Reactions
* 7,9,12-Octaketide intermediate 3 => Octaketide bicyclic intermediate. 7,9,12-Octaketide intermediate 3 <=> Octaketide bicyclic intermediate + H2O (R09305, EC 4.-.-.-). Catalysed by cyclase: AD006_02890, AD006_30345.
* 7,9,12-Decaketide intermediate 3 <=> UWM6 (R09340). Catalysed by cyclase: AD006_30025.
* UWM6 <=> Rabelomycin (R09341). Catalysed by bifunctional hydroxylase/dehydrase: AD006_30030.
* 2,3-Dehydro-UWM6 <=> Dehydrorabelomycin (R09343). Catalysed by bifunctional hydroxylase/dehydrase: AD006_30030.

Other genes on the map
* AD006_32420: hypothetical protein [K21297; EC 1.5.1.36]
